A KEGG organism pathway
Organism: Methylomonas sp. EFPC1 (Prokaryotes > Bacteria > other Gammaproteobacteria > Methylomonas)
Derived from the reference map by orthology, which does not show that the pathway is active here.
Only part of this genome's gene assignments is listed here.

[Reactions]
- Squalene <=> Diploptene (R07322, EC 5.4.99.17). Catalysed by squalene-hopene/tetraprenyl-beta-curcumene cyclase: shc (JWZ98_04660).
- Squalene => Diplopterol. Squalene + H2O <=> Diplopterol (R07323, EC 4.2.1.129). Catalysed by squalene-hopene/tetraprenyl-beta-curcumene cyclase: shc.

Name of this pathway: Sesquiterpenoid and triterpenoid biosynthesis - Methylomonas sp. EFPC1
KEGG pathway meep00909
Class: Metabolism > Metabolism of terpenoids and polyketides
